Pyrimidine catabolism in Enterococcus faecalis ATCC 6055
Subsystem of AGORA2 Enterococcus faecalis ATCC 6055, a genome-scale metabolic model of Enterococcus faecalis ATCC 6055, version 2.01. It holds 20 reactions and 22 genes.

reaction | equation | compartment | EC | gene rule | PMID
2DOHMC5DPT: ATP:2-deoxy-5-hydroxymethylcytidine-5-diphosphate phosphotransferase | 2-Deoxy-5-hydroxymethylcytidine-5-diphosphate + ATP ⇌ 2-Deoxy-5-hydroxymethylcytidine-5-triphosphate + ADP | cytosol | - | WP_002383435.1 | -
CSND: Cytosine Deaminase | cytosine + H2O + H+ → Ammonium + uracil | cytosol | 3.5.4.1 | WOU_RS09410 or WOU_RS06310 or WOU_RS06250 or WOU_RS09415 | -
PYNP2r: Pyrimidine-Nucleoside Phosphorylase (Uracil) | phosphate + Uridine ⇌ alpha-D-Ribose 1-phosphate + uracil | cytosol | 2.4.2.2, 2.4.2.3 | WOU_RS04810 or WP_002356165.1 | -
PYNP1r: pyrimidine nucleoside phosphorylase cytosine | cytosine + alpha-D-Ribose 1-phosphate ⇌ Cytidine + phosphate | cytosol | 2.4.2.2 | WOU_RS04810 or WP_002356165.1 | -
CYTD: Cytidine Deaminase | Cytidine + H2O + H+ → Ammonium + Uridine | cytosol | 3.5.4.5 | (WOU_RS04820 or WP_002364839.1 or WP_002356167.1) or WOU_RS08580 | -
DCMPDAi: dCMP deaminase irreversible | dCMP + H2O + H+ → dUMP + Ammonium | cytosol | - | WOU_RS14780 | -
NTD1: 5-Nucleotidase (dUMP) | dUMP + H2O → Deoxyuridine + phosphate | cytosol | 3.1.3.5, 3.1.3.89 | WOU_RS04435 | -
DCTPAH: dCTP aminohydrolase (dUMP-forming) | dCTP + 2 H2O → dUMP + Ammonium + Diphosphate | cytosol | - | WOU_RS04820 or WP_002356167.1 or WP_002364839.1 | -
DHORDnad: NAD dependent dihydoorotic acid dehydrogenase | (S)-dihydroorotate + NAD+ → H+ + NADH + Orotate | cytosol | - | 1169311.3.1504_11.peg or 1169311.3.1505_10.peg | -
DHPM1: Dihydropyrimidinase (5, 6-Dihydrouracil) | 5,6-dihydrouracil + H2O → N-carbamoyl-beta-alaninate + H+ | cytosol | 3.5.2.2 | WOU_RS15365 or WP_002400913.1 | -
DUTPDP: DUTP Diphosphatase | dUTP + H2O → dUMP + H+ + Diphosphate | cytosol | 3.6.1.-, 3.6.1.23, 3.6.1.9 | WOU_RS04345 or (WP_002356708.1 or WOU_RS14735) | -
MCSNAH1r: 5-Methylcytosine aminohydrolase | 5-Methylcytosine + H2O + H+ → Ammonium + Thymine | cytosol | 3.5.4.1 | WOU_RS09415 or WOU_RS06250 or WOU_RS06310 or WOU_RS09410 | -
r0330: 5, 6-Dihydrothymine:NAD+ Oxidoreductase | H+ + NADH + Thymine → 5,6-dihydrothymine + NAD+ | cytosol | 1.3.1.1 | WOU_RS11505 or WP_010828792.1 | -
DHPM2: Dihydropyrimidinase (Dihydrothymine) | 5,6-dihydrothymine + H2O → 3-Ureidoisobutyrate + H+ | cytosol | 3.5.2.2 | WP_002400913.1 or WOU_RS15365 | -
NTD2: 5-Nucleotidase (UMP) | H2O + UMP → phosphate + Uridine | cytosol | 3.1.3.5 | WOU_RS04435 | -
NTD3: 5-Nucleotidase (dCMP) | dCMP + H2O → Deoxycytidine + phosphate | cytosol | 3.1.3.5, 3.1.3.89 | WOU_RS04435 | -
DCYTD: Deoxycytidine Deaminase | Deoxycytidine + H2O + H+ → Deoxyuridine + Ammonium | cytosol | 3.5.4.5 | (WOU_RS04820 or WP_002364839.1 or WP_002356167.1) or WOU_RS08580 | -
NTD4: 5-Nucleotidase (CMP) | CMP + H2O → Cytidine + phosphate | cytosol | 3.1.3.5, 3.1.3.91 | WOU_RS04435 | -
NTD5: 5-Nucleotidase (dTMP) | dTMP + H2O → phosphate + Thymidine | cytosol | 3.1.3.35, 3.1.3.5, 3.1.3.89 | WOU_RS04435 | -
r0236: 5, 6-Dihydrouracil:NAD+ Oxidoreductase | 5,6-dihydrouracil + NAD+ → H+ + NADH + uracil | cytosol | 1.3.1.1 | WOU_RS11505 or WP_010828792.1 | -

Genes: WP_002383435.1, WOU_RS09410, WOU_RS06310, WOU_RS06250, WOU_RS09415, WOU_RS04820, WP_002364839.1, WP_002356167.1, WOU_RS08580, WOU_RS14780, 1169311.3.1504_11.peg, 1169311.3.1505_10.peg, WOU_RS15365, WP_002400913.1, WOU_RS04345, WP_002356708.1, WOU_RS14735, WOU_RS04435, WOU_RS04810, WP_002356165.1, WOU_RS11505, WP_010828792.1